Glutamate metabolism in Salmonella enterica subsp enterica serovar Agona str 65 H 72
Subsystem of AGORA2 Salmonella enterica subsp enterica serovar Agona str 65 H 72, a genome-scale metabolic model of Salmonella enterica subsp enterica serovar Agona str 65 H 72, version 2.01. It holds 12 reactions and 18 genes.

1. D-Glutamate hydro-lyase (cyclizing)
   D-Glutamate <=> 5-Oxo-D-proline + H2O  (cytosol)
   Genes: SA65_RS08180

2. glutamate racemase, EC 5.1.1.3
   D-Glutamate <=> L-glutamate  (cytosol)
   Genes: 1265671.3.3678.peg
   MetaNetX MNXR31606

3. L-Alanine Transaminase, EC 2.6.1.2
   2-Oxoglutarate + L-alanine <=> L-glutamate + Pyruvate  (cytosol)
   Genes: 1265671.3.2256.peg
   Rhea 19456; KEGG R00258; MetaNetX MNXR95698

4. ATP:L-glutamate 1-phosphotransferase
   ATP + L-glutamate + H+ <=> ADP + L-Glutamyl 1-phosphate  (cytosol)
   Genes: WP_000111274.1 or SA65_RS08880

5. Glutamine Synthetase, EC 6.3.1.2
   ATP + L-glutamate + Ammonium => ADP + L-glutamine + H+ + phosphate  (cytosol)
   Genes: 1265671.3.3218_18.peg
   Rhea 16172; KEGG R00253; MetaNetX MNXR100024

6. glutaminase, EC 1.4.1.13, 1.4.7.1, 3.5.1.2, 3.5.1.38, 4.3.3.6, 6.3.4.2, 6.3.5.2, 6.3.5.4, 6.3.5.5
   L-glutamine + H2O => L-glutamate + Ammonium  (cytosol)
   Genes: 1265671.3.2090.peg
   Rhea 15892; KEGG R00256; MetaNetX MNXR100030

7. Glutamate Decarboxylase, EC 4.1.1.15
   L-glutamate + H+ => 4-Aminobutanoate + CO2  (cytosol)
   Genes: WP_001278580.1 or WP_000978690.1
   Rhea 17788; KEGG R00261; MetaNetX MNXR95942

8. 4-aminobutyrate transaminase, EC 2.6.1.19
   4-Aminobutanoate + 2-Oxoglutarate => L-glutamate + Succinic semialdehyde  (cytosol)
   Genes: SA65_RS07755

9. L-Glutamate:NADP+ oxidoreductase (transaminating), EC 1.4.1.13
   2 L-glutamate + NADP+ <=> 2-Oxoglutarate + L-glutamine + H+ + NADPH  (cytosol)
   Genes: (SA65_RS17850 or SA65_RS08125 or SA65_RS11295) and SA65_RS11300
   MetaNetX MNXR31609

10. glutamate synthase (NADH2), EC 1.4.1.13
   2-Oxoglutarate + L-glutamine + H+ + NADH => 2 L-glutamate + NAD+  (cytosol)
   Genes: 1265671.3.2404_2.peg or 1265671.3.958_2.peg or 1265671.3.959_1.peg
   MetaNetX MNXR31608

11. 1-pyrroline-5-carboxylate dehydrogenase, EC 1.5.1.12
   1-Pyrroline-5-carboxylate + 2 H2O + NAD+ => L-glutamate + H+ + NADH  (cytosol)
   Genes: SA65_RS17055
   MetaNetX MNXR69619

12. 1-pyrroline-5-carboxylate dehydrogenase, EC 1.5.1.12
   L-Glutamate 5-semialdehyde + H2O + NAD+ => L-glutamate + 2 H+ + NADH  (cytosol)
   Genes: SA65_RS17055
   MetaNetX MNXR32297

Genes: SA65_RS07755, 1265671.3.2256.peg, WP_000111274.1, SA65_RS08880, 1265671.3.3218_18.peg, WP_001278580.1, WP_000978690.1, SA65_RS08180, 1265671.3.2090.peg, SA65_RS17850, SA65_RS08125, SA65_RS11295, SA65_RS11300, 1265671.3.3678.peg, 1265671.3.2404_2.peg, 1265671.3.958_2.peg, 1265671.3.959_1.peg, SA65_RS17055